Propanoate metabolism in Rickettsia felis Marseille-URRWFXCal2
Subsystem of KBase model GCF_000012145.1, a genome-scale metabolic model of Rickettsia felis Marseille-URRWFXCal2. It holds 3 reactions and 2 genes.
The model file names no subsystems; reactions are grouped by the subsystem or pathway that their identifiers have in BiGG, VMH, KEGG or MetaCyc, so a group may be only a fragment of its pathway.

- Phosphate + Propionyl-CoA <-> CoA + Propionyl phosphate in the cytosol. propanoyl-CoA:phosphate propanoyltransferase (EC 2.3.1.-, 2.3.1.222, 2.3.1.8), encoded by RF_RS00520. KEGG R00921.
- ATP + Propionate <-> ADP + Propionyl phosphate in the cytosol. ATP:propanoate phosphotransferase (EC 2.7.2.1, 2.7.2.15), encoded by RF_RS00525. KEGG R01353.
- 1,2-Propanediol -> H2O + Propanal in the cytosol. Propane-1,2-diol hydro-lyase (EC 4.2.1.28), no gene assigned. KEGG R02376.